36809.583 (emmamglass/ProbioticsAndWomensHealth): Propanoate metabolism
Organism: Mycobacteroides abscessus
8 reactions and 14 genes.
The model file names no subsystems; reactions are grouped by the subsystem or pathway that their identifiers have in BiGG, VMH, KEGG or MetaCyc, so a group may be only a fragment of its pathway.
Identifiers like mab:MAB_4617 are KEGG genes, often of other species, which seem to stand in for this genome's matching genes.

1. 2-Hydroxybutane-1,2,3-tricarboxylate hydro-lyase, EC 4.2.1.79
   2-Methylcitrate ⇌ cis-2-Methylaconitate + H2O  (cytosol)
   Genes: mab:MAB_4617

2. ATP:propanoate adenyltransferase, EC 6.2.1.1, 6.2.1.17
   Propionate + ATP → Propionyladenylate + PPi  (cytosol)
   Genes: llm:llmg_0627 or aoz:HUE56_26935 or rch:RUM_09930 or lok:Loa_02491 or thc:TCCBUS3UF1_8380 or mab:MAB_0425c

3. Propionyladenylate:Coa Propionyltransferase, EC 6.2.1.1, 6.2.1.17
   CoA + Propionyladenylate ⇌ AMP + H+ + Propionyl-CoA  (cytosol)
   Genes: llm:llmg_0627 or aoz:HUE56_26935 or rch:RUM_09930 or lok:Loa_02491 or thc:TCCBUS3UF1_8380 or mab:MAB_0425c

4. PTAALT-RXN, EC 2.3.1.-, 2.3.1.222, 2.3.1.8
   Phosphate + Propionyl-CoA ⇌ Propionyl phosphate + CoA  (cytosol)
   Genes: mab:MAB_4226c

5. ATP:propanoate phosphotransferase, EC 2.7.2.1, 2.7.2.15
   ATP + Propionate ⇌ ADP + Propionyl phosphate  (cytosol)
   Genes: mab:MAB_4225c

6. 1-Aminocyclopropane-1-Carboxylate Deaminase, EC 3.5.99.7, 4.1.99.4-
   1-Aminocyclopropane-1-carboxylate + H2O ⇌ 2-Oxobutyrate + NH3  (cytosol)
   Genes: mab:MAB_1704c

7. (2S,3R)-3-Hydroxybutane-1,2,3-tricarboxylate pyruvate-lyase, EC 4.1.3.30
   Methylisocitrate ⇌ Pyruvate + Succinate  (cytosol)
   Genes: sphp:LH20_19305 or mab:MAB_4618 or fal:FRAAL5022

8. Malonyl-Coa:Pyruvate Carboxytransferase, EC 2.1.3.1
   Pyruvate + Malonyl-CoA ⇌ Acetyl-CoA + Oxaloacetate  (cytosol)
   Genes: mye:AB431_25530

Genes: mab:MAB_4617, llm:llmg_0627, aoz:HUE56_26935, rch:RUM_09930, lok:Loa_02491, thc:TCCBUS3UF1_8380, mab:MAB_0425c, mab:MAB_1704c, sphp:LH20_19305, mab:MAB_4618, fal:FRAAL5022, mye:AB431_25530, mab:MAB_4226c, mab:MAB_4225c